# Cardiolipin Biosynthesis CL(i-12:0/i-17:0/18:0/i-19:0) (PW473070)

Organism: Homo sapiens
Category: Metabolic

## Reactions among these elements
1. Dihydroxyacetone phosphate + NADH => Glycerol 3-phosphate + NAD; enzyme: Glycerol-3-phosphate dehydrogenase [NAD(+)], cytoplasmic (GPD1)
2. Isododecanoyl-CoA + Glycerol 3-phosphate => Coenzyme A + LysoPA(i-12:0/0:0); enzyme: Glycerol-3-phosphate acyltransferase (GPAM)
3. LysoPA(i-12:0/0:0) + Isoheptadecanoyl-CoA => PA(i-12:0/i-17:0) + Coenzyme A; enzyme: 1-Acyl-sn-glycerol-3-phosphate acyltransferase epsilon (AGPAT5)
4. Cytidine triphosphate + PA(i-12:0/i-17:0) => Pyrophosphate + CDP-DG(i-12:0/i-17:0); enzyme: Phosphatidate cytidylyltransferase 2 (CDS2)
5. CDP-DG(i-12:0/i-17:0) + Glycerol 3-phosphate => PGP(i-12:0/i-17:0) + Cytidine monophosphate; enzyme: CDP-diacylglycerol--glycerol-3-phosphate 3-phosphatidyltransferase, mitochondrial (PGS1)

## Proteins
Glycerol-3-phosphate dehydrogenase [NAD(+)], cytoplasmic (GPD1, P21695); 1-Acyl-sn-glycerol-3-phosphate acyltransferase epsilon (AGPAT5, Q9NUQ2); Phosphatidate cytidylyltransferase 2 (CDS2, O95674); CDP-diacylglycerol--glycerol-3-phosphate 3-phosphatidyltransferase, mitochondrial (PGS1, Q32NB8); Phosphatidylglycerophosphatase and protein-tyrosine phosphatase 1 (PTPMT1, Q8WUK0); Cardiolipin synthase (CRLS1, Q9UJA2); Glycerol-3-phosphate acyltransferase

## Genes in the diagram
GPAM

## Metabolites
CDP-DG(i-12:0/i-17:0); Coenzyme A; Cytidine monophosphate; Cytidine triphosphate; Dihydroxyacetone phosphate; Glycerol 3-phosphate; Hydrogen Ion; Isododecanoyl-CoA; Isoheptadecanoyl-CoA; LysoPA(i-12:0/0:0); NAD; NADH; PA(i-12:0/i-17:0); PG(16:0/16:0); PGP(i-12:0/i-17:0); Phosphate; Pyrophosphate; Water

## Summary
Cardiolipin (CL) is an important component of the inner mitochondrial membrane where it constitutes about 20% of the total lipid composition. It is essential for the optimal function of numerous enzymes that are involved in mitochondrial energy metabolism (Wikipedia). Cardiolipin biosynthesis occurs mainly in the mitochondria, but there also exists an alternative synthesis route for CDP-diacylglycerol that takes place in the endoplasmic reticulum. This second route may supplement this pathway. All membrane-localized enzymes are coloured dark green in the image. First, dihydroxyacetone phosphate (or glycerone phosphate) from glycolysis is used by the cytosolic enzyme glycerol-3-phosphate dehydrogenase [NAD(+)] to synthesize sn-glycerol 3-phosphate. Second, the mitochondrial outer membrane enzyme glycerol-3-phosphate acyltransferase esterifies an acyl-group to the sn-1 position of sn-glycerol 3-phosphate to form 1-acyl-sn-glycerol 3-phosphate (lysophosphatidic acid or LPA). Third, the enzyme 1-acyl-sn-glycerol-3-phosphate acyltransferase converts LPA into phosphatidic acid (PA or 1,2-diacyl-sn-glycerol 3-phosphate) by esterifying an acyl-group to the sn-2 position of the glycerol backbone. PA is then transferred to the inner mitochondrial membrane to continue cardiolipin synthesis. Fourth, magnesium-dependent phosphatidate cytidylyltransferase catalyzes the conversion of PA into CDP-diacylglycerol. Fifth, CDP-diacylglycerol--glycerol-3-phosphate 3-phosphatidyltransferase synthesizes phosphatidylglycerophosphate (PGP). Sixth, phosphatidylglycerophosphatase and protein-tyrosine phosphatase dephosphorylates PGP to form phosphatidylglycerol (PG). Last, cardiolipin synthase catalyzes the synthesis of cardiolipin by transferring a phosphatidyl group from a second CDP-diacylglycerol to PG. It requires a divalent metal cation cofactor.

## References
PMID 16678169, PMID 21173190, PMID 22409430, PMID 18238778